One subsystem of AGORA2 Staphylococcus aureus HI049C, a genome-scale metabolic model of Staphylococcus aureus HI049C, version 2.01: 27 reactions and 30 genes.

1. 5-deoxyadenosine nuclosidase
   5-Deoxyadenosine + Water => 5-deoxyribose + Adenine  (cytosol)

2. acetylornithine transaminase, EC 2.6.1.11
   N(2)-acetyl-L-ornithine + 2-Oxoglutarate <=> 2-acetamido-5-oxopentanoate + L-glutamate  (cytosol)
   Genes: 1157000.3.174_7.peg

3. ornithine transacetylase, EC 2.3.1.35
   N(2)-acetyl-L-ornithine + L-glutamate <=> N-acetyl-L-glutamate(2-) + Ornithine  (cytosol)
   Genes: 1157000.3.1991_17.peg

4. acetylglutamate kinase, EC 2.7.2.8
   N-acetyl-L-glutamate(2-) + ATP => N-acetyl-L-gamma-glutamyl phosphate(3-) + ADP  (cytosol)
   Genes: 1157000.3.173_19_1.peg

5. ornithine cyclodeaminase, EC 4.3.1.12
   Ornithine => Ammonium + L-proline  (cytosol)
   Genes: 1157000.3.103.peg

6. L-ProlineNADP+ 5-oxidoreductase, EC 1.5.1.2
   Nicotinamide adenine dinucleotide phosphate + L-proline <=> 1-Pyrroline-5-carboxylate + 2 proton + Nicotinamide adenine dinucleotide phosphate - reduced  (cytosol)
   Genes: SW5_RS11510

7. L-ProlineNAD+ 5-Oxidoreductase, EC 1.5.1.2, 1.5.99.8
   Nicotinamide adenine dinucleotide + L-proline => 1-Pyrroline-5-carboxylate + 2 proton + Nicotinamide adenine dinucleotide - reduced  (cytosol)
   Genes: SW5_RS11510

8. Proline Dehydrogenase, EC 1.5.-.-, 1.5.99.8
   Flavin adenine dinucleotide oxidized + L-proline => 1-Pyrroline-5-carboxylate + Flavin adenine dinucleotide reduced + proton  (cytosol)
   Genes: SW5_RS12745

9. ornithine transaminase, EC 2.6.1.13
   2-Oxoglutarate + Ornithine => L-Glutamate 5-semialdehyde + L-glutamate  (cytosol)
   Genes: SW5_RS04990

10. Adenosylmethionine Decarboxylase, EC 4.1.1.50
   S-Adenosyl-L-methionine + proton => S-Adenosylmethioninamine + Carbon dioxide  (cytosol)

11. allophanate hydrolase, EC 3.5.1.54
   Allophanate + Water + 3 proton => 2 Carbon dioxide + 2 Ammonium  (cytosol)
   Genes: (SW5_RS07680 or SW5_RS12010) and (SW5_RS07675 or SW5_RS12015)

12. amidase, EC 3.5.1.4
   4-Guanidinobutanamide + Water => 4-Guanidinobutanoate + Ammonium  (cytosol)
   Genes: SW5_RS14160

13. amidase, EC 3.5.1.4
   Water + 2-Phenylacetamide => Ammonium + phenylacetate  (cytosol)
   Genes: SW5_RS14160

14. amidase, EC 3.5.1.4
   Acetamide + Water => Acetate + Ammonium  (cytosol)
   Genes: SW5_RS14160

15. amidase, EC 3.5.1.4
   Acrylamide + Water => acrylate + Ammonium  (cytosol)
   Genes: SW5_RS14160

16. Arginine deiminase, EC 3.5.3.6
   L-arginine + Water => L-citrulline + Ammonium  (cytosol)
   Genes: SW5_RS04405 or SW5_RS17160

17. arginine decarboxylase, EC 4.1.1.19
   L-arginine + proton => agmatinium(2+) + Carbon dioxide  (cytosol)
   Genes: SW5_RS06330

18. agmatinase, EC 3.5.3.11
   agmatinium(2+) + Water => Putrescine + Urea  (cytosol)

19. urease, EC 3.5.1.5
   Water + 2 proton + Urea => Carbon dioxide + 2 Ammonium  (cytosol)
   Genes: (SW5_RS15460 and SW5_RS15455 and SW5_RS15465) or (SW5_RS15470 and SW5_RS15480 and SW5_RS15485 and SW5_RS15475)

20. Carbamate kinase, EC 2.7.2.2
   ATP + Carbon dioxide + Ammonium <=> ADP + Carbamoyl phosphate + 2 proton  (cytosol)
   Genes: SW5_RS09510 or SW5_RS17145 or SW5_RS04385

21. L-Erythro-4-Hydroxyglutamate:2-Oxoglutarate Aminotransferase, EC 2.6.1.1
   2-Oxoglutarate + erythro-4-hydroxy-L-glutamate(1-) => 4-hydroxy-2-oxoglutarate(2-) + L-glutamate  (cytosol)
   Genes: SW5_RS13770 or SW5_RS04610

22. methylthioadenosine nucleosidase, EC 3.2.2.16
   5-Methylthioadenosine + Water => 5-Methylthio-D-ribose + Adenine  (cytosol)
   Genes: SW5_RS11970 and SW5_RS11970

23. Nitric Oxide Synthase (Intermediate Forming), EC 1.14.13.39
   L-arginine + proton + Nicotinamide adenine dinucleotide phosphate - reduced + O2 => Water + Nicotinamide adenine dinucleotide phosphate + N-(omega)-Hydroxyarginine  (cytosol)
   Genes: SW5_RS13665

24. N-(omega)-Hydroxyarginine,NADPH:oxygen oxidoreductase (nitric-oxide-forming), EC 1.14.13.165
   Nicotinamide adenine dinucleotide phosphate - reduced + 2 N-(omega)-Hydroxyarginine + 2 O2 => 2 L-citrulline + 2 Water + proton + Nicotinamide adenine dinucleotide phosphate + 2 Nitric oxide  (cytosol)
   Genes: SW5_RS13665

25. Proline dehydrogenase (trans-4-Hydroxy-L-proline), EC 1.5.99.8
   trans-4-hydroxy-L-proline + Flavin adenine dinucleotide oxidized <=> L-1-Pyrroline-3-hydroxy-5-carboxylate + Flavin adenine dinucleotide reduced + proton  (cytosol)
   Genes: SW5_RS12745

26. Spermidine acetyltransferase, EC 2.3.1.57
   Acetyl-CoA + Spermidine => N(1)-acetylspermidinium(2+) + Coenzyme A + proton  (cytosol)
   Genes: SW5_RS04350

27. Spermidine acetyltransferase (N8), EC 2.3.1.57, 2.6.1.29
   Acetyl-CoA + Spermidine => Coenzyme A + proton + N(8)-acetylspermidinium(2+)  (cytosol)
   Genes: SW5_RS04350

Subsystem: Arginine and proline metabolism